Pathway: Carbon metabolism - Falco rusticolus (gyrfalcon)
KEGG pathway frs01200
Organism: Falco rusticolus (gyrfalcon) (Eukaryotes > Animals > Birds > Falconiformes)
Projected from a reference pathway through KEGG orthologs, so not all of it need apply to this organism.
Only part of this genome's gene assignments is listed here.
Class: Pathway map

[Citrate cycle, second carbon oxidation, 2-oxoglutarate => oxaloacetate (module M00011, complete in this genome)]
1. 2-Oxoglutarate + Enzyme N6-(lipoyl)lysine => [Dihydrolipoyllysine-residue succinyltransferase] S-succinyldihydrolipoyllysine. 2-Oxoglutarate + Thiamin diphosphate <=> 3-Carboxy-1-hydroxypropyl-ThPP + CO2 (R00621, EC 1.2.4.2). Catalysed by 2-oxoglutarate dehydrogenase E1 component: OGDH (119140330), OGDHL (119153882). Then: 3-Carboxy-1-hydroxypropyl-ThPP + Enzyme N6-(lipoyl)lysine <=> [Dihydrolipoyllysine-residue succinyltransferase] S-succinyldihydrolipoyllysine + Thiamin diphosphate (R03316, EC 1.2.4.2). Catalysed by 2-oxoglutarate dehydrogenase E1 component: OGDH, OGDHL. Alternatively: 2-Oxoglutarate + Enzyme N6-(lipoyl)lysine <=> [Dihydrolipoyllysine-residue succinyltransferase] S-succinyldihydrolipoyllysine + CO2 (R01700, EC 1.2.4.2). Catalysed by 2-oxoglutarate dehydrogenase E1 component: OGDH, OGDHL.
2. [Dihydrolipoyllysine-residue succinyltransferase] S-succinyldihydrolipoyllysine => Succinyl-CoA + Enzyme N6-(dihydrolipoyl)lysine. Succinyl-CoA + Enzyme N6-(dihydrolipoyl)lysine <=> CoA + [Dihydrolipoyllysine-residue succinyltransferase] S-succinyldihydrolipoyllysine (R02570, EC 2.3.1.61). Catalysed by 2-oxoglutarate dehydrogenase E2 component (dihydrolipoamide succinyltransferase): DLST (119151078).
3. Enzyme N6-(dihydrolipoyl)lysine => Enzyme N6-(lipoyl)lysine. Enzyme N6-(dihydrolipoyl)lysine + NAD+ <=> Enzyme N6-(lipoyl)lysine + NADH + H+ (R07618, EC 1.8.1.4). Catalysed by dihydrolipoyl dehydrogenase: DLD (119149375).
4. Succinyl-CoA <=> Succinate. GTP + Succinate + CoA <=> GDP + Orthophosphate + Succinyl-CoA (R00432, EC 6.2.1.4). Catalysed by succinyl-CoA synthetase alpha subunit: SUCLG1 (119147995); succinyl-CoA synthetase beta subunit: SUCLA2 (119143885), SUCLG2 (119146141). Alternatively: ITP + Succinate + CoA <=> IDP + Orthophosphate + Succinyl-CoA (R00727, EC 6.2.1.4). Catalysed by succinyl-CoA synthetase alpha subunit: SUCLG1; succinyl-CoA synthetase beta subunit: SUCLA2, SUCLG2.
5. Succinate <=> Fumarate. Quinone + Succinate <=> Hydroquinone + Fumarate (R02164, EC 1.3.5.1). Catalysed by succinate dehydrogenase (ubiquinone) cytochrome b560 subunit: SDHC (119159244).
6. Fumarate <=> (S)-Malate. (S)-Malate <=> Fumarate + H2O (R01082, EC 4.2.1.2). Catalysed by fumarate hydratase, class II: FH (119144715).
7. (S)-Malate <=> Oxaloacetate. (S)-Malate + NAD+ <=> Oxaloacetate + NADH + H+ (R00342, EC 1.1.1.37). Catalysed by malate dehydrogenase: MDH1 (119149898); malate dehydrogenase: MDH2 (119142260).

[Pentose phosphate pathway, oxidative phase, glucose-6P => ribulose-5P (module M00006, complete in this genome)]
1. beta-D-Glucose 6-phosphate => D-Glucono-1,5-lactone 6-phosphate. beta-D-Glucose 6-phosphate + NADP+ <=> D-Glucono-1,5-lactone 6-phosphate + NADPH + H+ (R02736, EC 1.1.1.363, 1.1.1.49). Catalysed by hexose-6-phosphate dehydrogenase: H6PD (119144445).
2. D-Glucono-1,5-lactone 6-phosphate => 6-Phospho-D-gluconate. D-Glucono-1,5-lactone 6-phosphate + H2O <=> 6-Phospho-D-gluconate (R02035, EC 3.1.1.31). Catalysed by hexose-6-phosphate dehydrogenase: H6PD.
3. 6-Phospho-D-gluconate => D-Ribulose 5-phosphate. 6-Phospho-D-gluconate + NADP+ <=> D-Ribulose 5-phosphate + CO2 + NADPH + H+ (R01528, EC 1.1.1.44). Catalysed by 6-phosphogluconate dehydrogenase: PGD (119143954). Alternatively: 6-Phospho-D-gluconate + NAD+ <=> D-Ribulose 5-phosphate + CO2 + NADH + H+ (R10221, EC 1.1.1.343). Catalysed by 6-phosphogluconate dehydrogenase: PGD.

[Citrate cycle, first carbon oxidation, oxaloacetate => 2-oxoglutarate (module M00010, complete in this genome)]
1. Oxaloacetate + Acetyl-CoA <=> Citrate. Reaction R00351.
2. Citrate => Isocitrate. Citrate <=> cis-Aconitate + H2O (R01325, EC 4.2.1.3). Catalysed by aconitate hydratase: ACO1 (119141908), ACO2 (119149075). Then: Isocitrate <=> cis-Aconitate + H2O (R01900, EC 4.2.1.3). Catalysed by aconitate hydratase: ACO1, ACO2. Alternatively: Citrate <=> Isocitrate (R01324, EC 4.2.1.3). Catalysed by aconitate hydratase: ACO1, ACO2.
3. Isocitrate => 2-Oxoglutarate. Isocitrate + NADP+ <=> Oxalosuccinate + NADPH + H+ (R01899, EC 1.1.1.42). Catalysed by isocitrate dehydrogenase: IDH2 (119151212), IDH1 (119152637). Then: Oxalosuccinate <=> 2-Oxoglutarate + CO2 (R00268, EC 1.1.1.42). Catalysed by isocitrate dehydrogenase: IDH2, IDH1. Alternatively: Isocitrate + NADP+ <=> 2-Oxoglutarate + CO2 + NADPH + H+ (R00267, EC 1.1.1.42). Catalysed by isocitrate dehydrogenase: IDH2, IDH1. Alternatively: Isocitrate + NAD+ <=> 2-Oxoglutarate + CO2 + NADH + H+ (R00709, EC 1.1.1.41). Catalysed by isocitrate dehydrogenase (NAD+): IDH3B (119148522), IDH3A (119151101).

[Glycolysis (Embden-Meyerhof pathway), glucose => pyruvate (module M00001, partly present)]
1. alpha-D-Glucose => alpha-D-Glucose 6-phosphate. ATP + alpha-D-Glucose <=> ADP + alpha-D-Glucose 6-phosphate (R01786, EC 2.7.1.2). Catalysed by glucokinase: GCK (119140354).
2. alpha-D-Glucose 6-phosphate <=> D-Fructose 6-phosphate. Reaction R13199.
3. D-Fructose 6-phosphate => D-Fructose 1,6-bisphosphate. ATP + D-Fructose 6-phosphate <=> ADP + D-Fructose 1,6-bisphosphate (R00756, EC 2.7.1.11). Catalysed by 6-phosphofructokinase 1: PFKP (119147606), PFKM (119159133).
4. D-Fructose 1,6-bisphosphate <=> Glycerone phosphate + D-Glyceraldehyde 3-phosphate (R01068, EC 4.1.2.13). Catalysed by fructose-bisphosphate aldolase, class I: ALDOB (119141075), ALDOC (119141578), ALDOA (119142224).
5. Glycerone phosphate <=> D-Glyceraldehyde 3-phosphate. D-Glyceraldehyde 3-phosphate <=> Glycerone phosphate (R01015, EC 5.3.1.1). Catalysed by triosephosphate isomerase (TIM): TPI1 (119149131).
6. D-Glyceraldehyde 3-phosphate <=> 3-Phospho-D-glyceroyl phosphate. Reaction R01061 or R01063.
7. 3-Phospho-D-glyceroyl phosphate <=> 3-Phospho-D-glycerate. ATP + 3-Phospho-D-glycerate <=> ADP + 3-Phospho-D-glyceroyl phosphate (R01512, EC 2.7.2.3). Catalysed by phosphoglycerate kinase: PGK1 (119157261).
8. 3-Phospho-D-glycerate <=> 2-Phospho-D-glycerate. 2-Phospho-D-glycerate <=> 3-Phospho-D-glycerate (R01518, EC 5.4.2.11). Catalysed by 2,3-bisphosphoglycerate-dependent phosphoglycerate mutase: PGAM1 (119154111).
9. 2-Phospho-D-glycerate <=> Phosphoenolpyruvate. 2-Phospho-D-glycerate <=> Phosphoenolpyruvate + H2O (R00658, EC 4.2.1.11). Catalysed by enolase 4: ENO4 (119153340).
10. Phosphoenolpyruvate => Pyruvate. ATP + Pyruvate <=> ADP + Phosphoenolpyruvate (R00200, EC 2.7.1.40). Catalysed by pyruvate kinase: PKM (119151185).

[Photorespiration (module M00532, partly present)]
1. D-Ribulose 1,5-bisphosphate => 2-Phosphoglycolate + 3-Phospho-D-glycerate. Reaction R03140.
2. 2-Phosphoglycolate => Glycolate. 2-Phosphoglycolate + H2O <=> Glycolate + Orthophosphate (R01334, EC 3.1.3.18). Catalysed by phosphoglycolate phosphatase: PGP (119146794).
3. Glycolate + Oxygen <=> Glyoxylate + Hydrogen peroxide (R00475, EC 1.1.3.15). Catalysed by (S)-2-hydroxy-acid oxidase: HAO2 (119149048), HAO1 (119156357).
4. Hydrogen peroxide => Oxygen. 2 Hydrogen peroxide <=> Oxygen + 2 H2O (R00009, EC 1.11.1.6). Catalysed by catalase: CAT (119154415).
5. From the product of step 3: Glyoxylate + L-Glutamate => 2-Oxoglutarate + Glycine. Glycine + 2-Oxoglutarate <=> Glyoxylate + L-Glutamate (R00372, EC 2.6.1.44). Catalysed by alanine-glyoxylate transaminase / (R)-3-amino-2-methylpropionate-pyruvate transaminase: AGXT2 (119141097); alanine-glyoxylate transaminase / serine-glyoxylate transaminase / serine-pyruvate transaminase: AGXT (119156484).
- Alternative to step 5: Glyoxylate => Glycine. L-Alanine + Glyoxylate <=> Pyruvate + Glycine (R00369, EC 2.6.1.44). Catalysed by alanine-glyoxylate transaminase / (R)-3-amino-2-methylpropionate-pyruvate transaminase: AGXT2; alanine-glyoxylate transaminase / serine-glyoxylate transaminase / serine-pyruvate transaminase: AGXT.
6. Glycine => L-Serine. Reaction R00945.
7. L-Serine + Glyoxylate <=> Hydroxypyruvate + Glycine (R00588, EC 2.6.1.45). Catalysed by alanine-glyoxylate transaminase / serine-glyoxylate transaminase / serine-pyruvate transaminase: AGXT.
8. Hydroxypyruvate => D-Glycerate. Reaction R01388 or R01392.
9. D-Glycerate => 3-Phospho-D-glycerate. Reaction R01514.
10. From the product of step 7: Glycine => Ammonia. Glycine + Tetrahydrofolate + NAD+ <=> 5,10-Methylenetetrahydrofolate + Ammonia + CO2 + NADH + H+ (R01221, EC 1.4.1.27). Catalysed by dihydrolipoyl dehydrogenase: DLD; glycine cleavage system T protein (aminomethyltransferase): AMT (119146979); glycine cleavage system H protein: GCSH (119157820).

[Malonate semialdehyde pathway, propanoyl-CoA => acetyl-CoA (module M00013, partly present)]
1. Propanoyl-CoA => Propenoyl-CoA. Electron-transferring flavoprotein + Propanoyl-CoA <=> Reduced electron-transferring flavoprotein + Propenoyl-CoA (R04432, EC 1.3.8.1). Catalysed by butyryl-CoA dehydrogenase: ACADS (119155975). Alternatively: Propanoyl-CoA + Oxygen <=> Propenoyl-CoA + Hydrogen peroxide (R12356, EC 1.3.3.6). Catalysed by acyl-CoA oxidase: ACOX3 (119147098), ACOX1 (119157609).
2. Propenoyl-CoA => 3-Hydroxypropionyl-CoA. 3-Hydroxypropionyl-CoA <=> Propenoyl-CoA + H2O (R03045, EC 4.2.1.17). Catalysed by enoyl-CoA hydratase: ECHS1 (119153218).
3. 3-Hydroxypropionyl-CoA => 3-Hydroxypropanoate. 3-Hydroxypropanoate + CoA <=> 3-Hydroxypropionyl-CoA + H2O (R03158, EC 3.1.2.4). Catalysed by 3-hydroxyisobutyryl-CoA hydrolase: HIBCH (119152114).
4. 3-Hydroxypropanoate => 3-Oxopropanoate. Reaction R01608.
5. 3-Oxopropanoate => Acetyl-CoA. 3-Oxopropanoate + CoA + NAD+ <=> Acetyl-CoA + CO2 + NADH + H+ (R00705, EC 1.2.1.18, 1.2.1.27). Catalysed by malonate-semialdehyde dehydrogenase (acetylating) / methylmalonate-semialdehyde dehydrogenase: ALDH6A1 (119150905). Alternatively: 3-Oxopropanoate + CoA + NADP+ <=> Acetyl-CoA + CO2 + NADPH + H+ (R00706, EC 1.2.1.18). Catalysed by malonate-semialdehyde dehydrogenase (acetylating) / methylmalonate-semialdehyde dehydrogenase: ALDH6A1.

[Glycine cleavage system (module M00621, partly present)]
1. Glycine + Lipoylprotein => [Protein]-S8-aminomethyldihydrolipoyllysine + CO2. Reaction R03425.
2. [Protein]-S8-aminomethyldihydrolipoyllysine + Tetrahydrofolate <=> Dihydrolipoylprotein + 5,10-Methylenetetrahydrofolate + Ammonia (R04125, EC 2.1.2.10). Catalysed by glycine cleavage system T protein (aminomethyltransferase): AMT.
3. Dihydrolipoylprotein => Lipoylprotein. Dihydrolipoylprotein + NAD+ <=> Lipoylprotein + NADH + H+ (R03815, EC 1.8.1.4). Catalysed by dihydrolipoyl dehydrogenase: DLD.
4. From the substrate of step 2: Glycine + Tetrahydrofolate => Ammonia + 5,10-Methylenetetrahydrofolate. Reaction R01221 (DLD, AMT, GCSH), as in step 10 of module M00532.

[Serine biosynthesis, glycerate-3P => serine (module M00020, partly present)]
1. 3-Phospho-D-glycerate => 3-Phosphonooxypyruvate. Reaction R01513.
2. 3-Phosphonooxypyruvate => O-Phospho-L-serine. O-Phospho-L-serine + 2-Oxoglutarate <=> 3-Phosphonooxypyruvate + L-Glutamate (R04173, EC 2.6.1.52). Catalysed by phosphoserine aminotransferase: PSAT1 (119141202).
3. O-Phospho-L-serine => L-Serine. O-Phospho-L-serine + H2O <=> L-Serine + Orthophosphate (R00582, EC 3.1.3.3). Catalysed by phosphoserine phosphatase: PSPH (119142232).

[Propanoyl-CoA metabolism, propanoyl-CoA => succinyl-CoA (module M00741, partly present)]
1. Propanoyl-CoA => (S)-Methylmalonyl-CoA. ATP + Propanoyl-CoA + HCO3- <=> ADP + Orthophosphate + (S)-Methylmalonyl-CoA (R01859, EC 6.4.1.3). Catalysed by propionyl-CoA carboxylase alpha subunit: PCCA (119143645); propionyl-CoA carboxylase beta subunit: PCCB (119156516).
2. (S)-Methylmalonyl-CoA => (R)-Methylmalonyl-CoA. Reaction R02765.
3. (R)-Methylmalonyl-CoA <=> Succinyl-CoA (R00833, EC 5.4.99.2). Catalysed by methylmalonyl-CoA mutase: MMUT (119150544).

[Further reactions]
- Crotonoyl-CoA <=> (S)-3-Hydroxybutanoyl-CoA. (S)-3-Hydroxybutanoyl-CoA <=> Crotonoyl-CoA + H2O (R03026, EC 4.2.1.17). Catalysed by enoyl-CoA hydratase: ECHS1.
- D-Erythrose 4-phosphate + Glycerone phosphate => Sedoheptulose 1,7-bisphosphate. Sedoheptulose 1,7-bisphosphate <=> Glycerone phosphate + D-Erythrose 4-phosphate (R01829, EC 4.1.2.13). Catalysed by fructose-bisphosphate aldolase, class I: ALDOB, ALDOC, ALDOA.
- D-Ribose 5-phosphate <=> D-Ribulose 5-phosphate (R01056, EC 5.3.1.6). Catalysed by ribose 5-phosphate isomerase A: RPIA (119147988).
- D-Glycerate => 2-Phospho-D-glycerate. D-Glycerate + ATP <=> 2-Phospho-D-glycerate + ADP (R08572, EC 2.7.1.165). Catalysed by glycerate 2-kinase: GLYCTK (119145861).
- Oxaloacetate <=> L-Aspartate. L-Aspartate + 2-Oxoglutarate <=> Oxaloacetate + L-Glutamate (R00355, EC 2.6.1.1). Catalysed by aspartate aminotransferase, mitochondrial: GOT2 (119157735).
- Acetate => Acetyl-CoA. ATP + Acetate + CoA <=> AMP + Diphosphate + Acetyl-CoA (R00235, EC 6.2.1.1). Catalysed by acetyl-CoA synthetase: ACSS2 (119155021), ACSS1 (119155952).
- Glycerone => Glycerone phosphate. ATP + Glycerone <=> ADP + Glycerone phosphate (R01011, EC 2.7.1.29). Catalysed by triose/dihydroxyacetone kinase / FAD-AMP lyase (cyclizing): TKFC (119154354).
- D-Ribose 5-phosphate <=> 5-Phospho-alpha-D-ribose 1-diphosphate. ATP + D-Ribose 5-phosphate <=> AMP + 5-Phospho-alpha-D-ribose 1-diphosphate (R01049, EC 2.7.6.1). Catalysed by ribose-phosphate pyrophosphokinase: PRPS2 (119143304), PRPS1 (119157457).
- 2-Oxoglutarate <=> L-Glutamate. L-Glutamate + NADP+ + H2O <=> 2-Oxoglutarate + Ammonia + NADPH + H+ (R00248, EC 1.4.1.3). Catalysed by glutamate dehydrogenase (NAD(P)+): GLUD1 (119153230).
- Pyruvate => Acetyl-CoA. Pyruvate + CoA + NAD+ <=> Acetyl-CoA + CO2 + NADH + H+ (R00209, EC 1.2.1.104). Catalysed by pyruvate dehydrogenase E1 component subunit beta: PDHB (119146458); dihydrolipoyl dehydrogenase: DLD; pyruvate dehydrogenase E2 component (dihydrolipoyllysine-residue acetyltransferase): DLAT (119158323).
- Butanoyl-CoA => Crotonoyl-CoA. Butanoyl-CoA + FAD <=> FADH2 + Crotonoyl-CoA (R01175, EC 1.3.3.6, 1.3.8.1). Catalysed by acyl-CoA oxidase: ACOX3, ACOX1; butyryl-CoA dehydrogenase: ACADS.
- 2-Oxoglutarate => Succinyl-CoA. 2-Oxoglutarate + CoA + NAD+ <=> Succinyl-CoA + CO2 + NADH + H+ (R08549, EC 1.2.1.105). Catalysed by 2-oxoglutarate dehydrogenase E1 component: OGDH, OGDHL; dihydrolipoyl dehydrogenase: DLD; 2-oxoglutarate dehydrogenase E2 component (dihydrolipoamide succinyltransferase): DLST.
- L-Serine => Ammonia + Pyruvate. L-Serine <=> Pyruvate + Ammonia (R00220, EC 4.3.1.19). Catalysed by threonine dehydratase: 119153349.
- D-Gluconic acid => 6-Phospho-D-gluconate. ATP + D-Gluconic acid <=> ADP + 6-Phospho-D-gluconate (R01737, EC 2.7.1.12). Catalysed by gluconokinase: IDNK (119141220).
- Formaldehyde => Formate. S-Formylglutathione + H2O <=> Formate + Glutathione (R00527, EC 3.1.2.12). Catalysed by S-formylglutathione hydrolase: ESD (119143141).
- Formaldehyde => Formate. S-(Hydroxymethyl)glutathione + NAD+ <=> S-Formylglutathione + NADH + H+ (R06983, EC 1.1.1.284). Catalysed by S-(hydroxymethyl)glutathione dehydrogenase / alcohol dehydrogenase: 119144446.

[Modules complete in this genome]
- Citrate cycle, first carbon oxidation, oxaloacetate => 2-oxoglutarate (M00010)
- Citrate cycle, second carbon oxidation, 2-oxoglutarate => oxaloacetate (M00011)
- PRPP biosynthesis, ribose-5P => PRPP (M00005)
- Pentose phosphate pathway, oxidative phase, glucose-6P => ribulose-5P (M00006)
- Pentose phosphate pathway, non-oxidative phase, fructose-6P => ribose-5P (M00007)
